Miscellaneous in Campylobacter jejuni subsp jejuni IA3902
Subsystem of AGORA2 Campylobacter jejuni subsp jejuni IA3902, a genome-scale metabolic model of Campylobacter jejuni subsp jejuni IA3902, version 2.01. It holds 11 reactions and 15 genes.

- ADP + beta-L-Aldose 1-phosphate <=> ADP-aldose + phosphate in the cytosol. ADP:alpha-D-aldose-1-phosphate adenylyltransferase, encoded by WP_014516868.1.
- Amide + H2O <=> R total + Ammonium in the cytosol. Amide hydrolase, encoded by (CJSA_RS04900 or WP_002853394.1) or CJSA_RS04720.
- 2,3-bisphosphonato-D-glycerate(5-) + ATP + H+ <=> ADP + Cyclic 2,3-bisphospho-D-glycerate + phosphate in the cytosol. cyclic 2,3-diphosphoglycerate synthase, encoded by CJSA_RS07905.
- L-arginine + Glyceraldehyde 3-phosphate <=> H+ + L-N2-(2-Carboxyethyl)arginine + phosphate in the cytosol. D-Glyceraldehyde 3-phosphate phosphatase, encoded by CJSA_RS04260 or WP_002852514.1.
- CO2 + H2O <=> H+ + Bicarbonate in the cytosol. Carboxylic Acid Dissociation (EC 4.2.1.1), encoded by WP_002851887.1 or CJSA_RS01165. MetaNetX MNXR2856.
- N-Substituted-Aminoacyl-tRNA + H2O => N-Substituted-Amino-Acid + tRNA in the cytosol. Aminoacyl-tRNA Aminoacylhydrolase (EC 3.1.1.29), encoded by CJSA_RS06710. Rhea 54451; KEGG R04238.
- 2-Hydroxymethylnaphthalene + NAD+ <=> 2-Naphthaldehyde + H+ + NADH in the cytosol. alcohol:NAD+ oxidoreductase, encoded by CJSA_RS07635 or WP_002811475.1.
- 1-Hydroxymethylnaphthalene + NAD+ <=> 1-Naphthaldehyde + H+ + NADH in the cytosol. alcohol:NAD+ oxidoreductase, encoded by CJSA_RS07635 or WP_002811475.1.
- Primary alcohol + NAD+ <=> Aldehyde + H+ + NADH in the cytosol. primary_alcohol:NAD+ oxidoreductase, encoded by WP_002811475.1 or CJSA_RS07635.
- Hydrogen peroxide + methanol => formaldehyde + 2 H2O in the cytosol. Peroxidase (Multiple Substrates) (EC 1.11.1.21, 1.11.1.6, 1.11.1.7), encoded by (WP_002856117.1 or CJSA_RS06880) or WP_014516691.1. Rhea 30694; KEGG R00602; MetaNetX MNXR103159.
- Secondary alcohol + NAD+ <=> H+ + Ketone + NADH in the cytosol. Secondary_alcohol:NAD+ oxidoreductase, encoded by CJSA_RS07635 or WP_002811475.1.

Genes: WP_014516868.1, CJSA_RS04900, WP_002853394.1, CJSA_RS04720, CJSA_RS07905, CJSA_RS04260, WP_002852514.1, WP_002851887.1, CJSA_RS01165, CJSA_RS06710, CJSA_RS07635, WP_002811475.1, WP_002856117.1, CJSA_RS06880, WP_014516691.1